AGORA2 Streptococcus mutans B: Drug metabolism
Organism: Streptococcus mutans B
4 reactions and 3 genes.

- Chloramphenicol + proton + Nicotinamide adenine dinucleotide phosphate - reduced <-> Water + Nicotinamide adenine dinucleotide phosphate + Nitrosochloramphenicol in the cytosol. Chloramphenicol Microbiota nitroreduction, encoded by 857110.3.726.peg or 857110.3.822.peg.
- Clonazepam + 3 proton + 3 Nicotinamide adenine dinucleotide phosphate - reduced <-> 7-Aminoclonazepam + 2 Water + 3 Nicotinamide adenine dinucleotide phosphate in the cytosol. Clonazepam Microbiota nitroreduction, encoded by 857110.3.726.peg or 857110.3.822.peg.
- Gemcitabine + Water + proton -> 2,2-Difluorodeoxyuridine + Ammonium in the cytosol. Cytidine Deaminase (Gemcitabine), encoded by 857110.3.1423.peg.
- 3 proton + 3 Nicotinamide adenine dinucleotide phosphate - reduced + Nitrazepam, Benzalin, Neozepam <-> 7-Amino Nitrozepam + 2 Water + 3 Nicotinamide adenine dinucleotide phosphate in the cytosol. Nitrazepam Microbiota nitroreduction, encoded by 857110.3.726.peg or 857110.3.822.peg.